Organism: Homo sapiens
Category: Metabolite Pathway / Metabolic

## Description
A triglyceride (TG, triacylglycerol, TAG, or triacylglyceride) is an ester derived from glycerol and three fatty acids. Triglycerides are the main constituents of body fat in humans and other animals, as well as vegetable fat. They are also present in the blood to enable the bidirectional transference of adipose fat and blood glucose from the liver, and are a major component of human skin oils. (Wikipedia) De novo biosynthesis of triglycerides is also known as the phosphatidic acid pathway, and it is mainly associated with the liver and adipose tissue. All membrane-localized enzymes are coloured dark green in the image. First, dihydroxyacetone phosphate (or glycerone phosphate) from glycolysis is used by the cytosolic enzyme glycerol-3-phosphate dehydrogenase [NAD(+)] to synthesize sn-glycerol 3-phosphate. Second, the mitochondrial outer membrane enzyme glycerol-3-phosphate acyltransferase esterifies an acyl-group to the sn-1 position of sn-glycerol 3-phosphate to form 1-acyl-sn-glycerol 3-phosphate (lysophosphatidic acid or LPA). The next three steps are localized to the endoplasmic reticulum membrane. The enzyme 1-acyl-sn-glycerol-3-phosphate acyltransferase converts LPA into phosphatidic acid (1,2-diacyl-sn-glycerol 3-phosphate) by esterifying an acyl-group to the sn-2 position of the glycerol backbone. Next, magnesium-dependent phosphatidate phosphatase catalyzes the conversion of phosphatidic acid into diacylglycerol. Last, the enzyme diacylglycerol O-acyltransferase synthesizes triacylglycerol from diacylglycerol and a fatty acyl-CoA.

## Proteins
Glycerol-3-phosphate acyltransferase 1, mitochondrial (GPAM, Q9HCL2); Glycerol-3-phosphate dehydrogenase [NAD(+)], cytoplasmic (GPD1, P21695); 1-acyl-sn-glycerol-3-phosphate acyltransferase alpha (AGPAT1, Q99943); Diacylglycerol O-acyltransferase 1 (DGAT1, O75907); Phosphatidate phosphatase LPIN1 (LPIN1, Q14693)

## Metabolites
Coenzyme A; DG(15:0/14:1(9Z)/0:0); Dihydroxyacetone phosphate; Glycerol 3-phosphate; Hydrogen Ion; LPA(15:0/0:0); Myristoleoyl-CoA; NAD; NADH; Nervonoyl-CoA; PA(15:0/14:1(9Z)); Pentadecanoyl-CoA; Phosphate; TG(15:0/14:1(9Z)/24:1(15Z)); Water

## Reactions
1. NADH + Dihydroxyacetone phosphate + Hydrogen Ion => NAD + Glycerol 3-phosphate; enzyme: Glycerol-3-phosphate dehydrogenase [NAD(+)], cytoplasmic (GPD1)
2. Pentadecanoyl-CoA + Glycerol 3-phosphate => Coenzyme A + LPA(15:0/0:0); enzyme: Glycerol-3-phosphate acyltransferase 1, mitochondrial (GPAM)
3. Myristoleoyl-CoA + LPA(15:0/0:0) => Coenzyme A + PA(15:0/14:1(9Z)); enzyme: 1-acyl-sn-glycerol-3-phosphate acyltransferase alpha (AGPAT1)
4. PA(15:0/14:1(9Z)) + Water => Phosphate + DG(15:0/14:1(9Z)/0:0); enzyme: Phosphatidate phosphatase LPIN1 (LPIN1)
5. Nervonoyl-CoA + DG(15:0/14:1(9Z)/0:0) => Coenzyme A + TG(15:0/14:1(9Z)/24:1(15Z)); enzyme: Diacylglycerol O-acyltransferase 1 (DGAT1)

## Linked pathways
Glycolysis via Dihydroxyacetone phosphate

## References
PMID 18238778, PMID 21873652, PMID 16214399, PMID 8944226, PMID 24549054, PMID 7772607, PMID 14702039, PMID 17974005

Pathway: De Novo Triacylglycerol Biosynthesis TG(15:0/14:1(9Z)/24:1(15Z)) (SMP0017114, PW017989)